# Cardiolipin Biosynthesis CL(20:4(5Z,8Z,11Z,14Z)/20:4(5Z,8Z,11Z,14Z)/22:5(4Z,7Z,10Z,13Z,16Z)/22:5(7Z,10Z,13Z,16Z,19Z)) (SMP0095186, PW096207)

Organism: Rattus norvegicus
Category: Metabolic

## Description
Cardiolipin (CL) is an important component of the inner mitochondrial membrane where it constitutes about 20% of the total lipid composition. It is essential for the optimal function of numerous enzymes that are involved in mitochondrial energy metabolism (Wikipedia). Cardiolipin biosynthesis occurs mainly in the mitochondria, but there also exists an alternative synthesis route for CDP-diacylglycerol that takes place in the endoplasmic reticulum. This second route may supplement this pathway. All membrane-localized enzymes are coloured dark green in the image. First, dihydroxyacetone phosphate (or glycerone phosphate) from glycolysis is used by the cytosolic enzyme glycerol-3-phosphate dehydrogenase [NAD(+)] to synthesize sn-glycerol 3-phosphate. Second, the mitochondrial outer membrane enzyme glycerol-3-phosphate acyltransferase esterifies an acyl-group to the sn-1 position of sn-glycerol 3-phosphate to form 1-acyl-sn-glycerol 3-phosphate (lysophosphatidic acid or LPA). Third, the enzyme 1-acyl-sn-glycerol-3-phosphate acyltransferase converts LPA into phosphatidic acid (PA or 1,2-diacyl-sn-glycerol 3-phosphate) by esterifying an acyl-group to the sn-2 position of the glycerol backbone. PA is then transferred to the inner mitochondrial membrane to continue cardiolipin synthesis. Fourth, magnesium-dependent phosphatidate cytidylyltransferase catalyzes the conversion of PA into CDP-diacylglycerol. Fifth, CDP-diacylglycerol--glycerol-3-phosphate 3-phosphatidyltransferase synthesizes phosphatidylglycerophosphate (PGP). Sixth, phosphatidylglycerophosphatase and protein-tyrosine phosphatase dephosphorylates PGP to form phosphatidylglycerol (PG). Last, cardiolipin synthase catalyzes the synthesis of cardiolipin by transferring a phosphatidyl group from a second CDP-diacylglycerol to PG. It requires a divalent metal cation cofactor.

## Steps
1. NADH + Dihydroxyacetone phosphate + Hydrogen Ion => NAD + Glycerol 3-phosphate; enzyme: Glycerol-3-phosphate dehydrogenase [NAD(+)], cytoplasmic (Gpd1l)
2. Arachidonyl-CoA + Glycerol 3-phosphate => Coenzyme A + LPA(20:4(5Z,8Z,11Z,14Z)/0:0); enzyme: Glycerol-3-phosphate acyltransferase 2, mitochondrial (Gpat2)
3. LPA(20:4(5Z,8Z,11Z,14Z)/0:0) + Arachidonyl-CoA => Coenzyme A + PA(20:4(5Z,8Z,11Z,14Z)/20:4(5Z,8Z,11Z,14Z)); enzyme: 1-acylglycerol-3-phosphate O-acyltransferase 1
4. Transport: PA(20:4(5Z,8Z,11Z,14Z)/20:4(5Z,8Z,11Z,14Z)) [Mitochondrial Outer Membrane] => PA(20:4(5Z,8Z,11Z,14Z)/20:4(5Z,8Z,11Z,14Z)) [Mitochondrial Inner Membrane]
5. Cytidine triphosphate + PA(20:4(5Z,8Z,11Z,14Z)/20:4(5Z,8Z,11Z,14Z)) => Pyrophosphate + CDP-DG(20:4(5Z,8Z,11Z,14Z)/20:4(5Z,8Z,11Z,14Z)); enzyme: Phosphatidate cytidylyltransferase (Cds2); EC 2.7.7.41
6. CDP-DG(20:4(5Z,8Z,11Z,14Z)/20:4(5Z,8Z,11Z,14Z)) + Glycerol 3-phosphate => Cytidine monophosphate + PGP(20:4(5Z,8Z,11Z,14Z)/20:4(5Z,8Z,11Z,14Z)); enzyme: CDP-diacylglycerol--glycerol-3-phosphate 3-phosphatidyltransferase (Pgs1); EC 2.7.8.5
7. Water + PGP(20:4(5Z,8Z,11Z,14Z)/20:4(5Z,8Z,11Z,14Z)) => Phosphate + PG(20:4(5Z,8Z,11Z,14Z)/20:4(5Z,8Z,11Z,14Z)); enzyme: Phosphatidylglycerophosphatase and protein-tyrosine phosphatase 1 (Ptpmt1)
8. CDP-DG(22:5(4Z,7Z,10Z,13Z,16Z)/22:5(7Z,10Z,13Z,16Z,19Z)) + PG(20:4(5Z,8Z,11Z,14Z)/20:4(5Z,8Z,11Z,14Z)) => Cytidine monophosphate + CL(20:4(5Z,8Z,11Z,14Z)/20:4(5Z,8Z,11Z,14Z)/22:5(4Z,7Z,10Z,13Z,16Z)/22:5(7Z,10Z,13Z,16Z,19Z)); enzyme: Cardiolipin synthase (CMP-forming) (Crls1)

## Linked pathways
Glycolysis via Dihydroxyacetone phosphate

## Proteins
Phosphatidate cytidylyltransferase (Cds2, G3V8W2); Phosphatidylglycerophosphatase and protein-tyrosine phosphatase 1 (Ptpmt1, G3V7B6); CDP-diacylglycerol--glycerol-3-phosphate 3-phosphatidyltransferase (Pgs1, D4A5W8); Cardiolipin synthase (CMP-forming) (Crls1, Q5U2V5); Glycerol-3-phosphate dehydrogenase [NAD(+)] (Gpd1l, D3ZAP9); Glycerol-3-phosphate acyltransferase 2, mitochondrial (Gpat2, D3ZI76); 1-acylglycerol-3-phosphate O-acyltransferase 1

## Metabolites
Arachidonyl-CoA; CDP-DG(20:4(5Z,8Z,11Z,14Z)/20:4(5Z,8Z,11Z,14Z)); CDP-DG(22:5(4Z,7Z,10Z,13Z,16Z)/22:5(7Z,10Z,13Z,16Z,19Z)); CL(20:4(5Z,8Z,11Z,14Z)/20:4(5Z,8Z,11Z,14Z)/22:5(4Z,7Z,10Z,13Z,16Z)/22:5(7Z,10Z,13Z,16Z,19Z)); Coenzyme A; Cytidine monophosphate; Cytidine triphosphate; Dihydroxyacetone phosphate; Glycerol 3-phosphate; Hydrogen Ion; LPA(20:4(5Z,8Z,11Z,14Z)/0:0); NAD; NADH; PA(20:4(5Z,8Z,11Z,14Z)/20:4(5Z,8Z,11Z,14Z)); PG(20:4(5Z,8Z,11Z,14Z)/20:4(5Z,8Z,11Z,14Z)); PGP(20:4(5Z,8Z,11Z,14Z)/20:4(5Z,8Z,11Z,14Z)); Phosphate; Pyrophosphate; Water